Propanoate metabolism in Eubacterium limosum KIST612
Subsystem of AGORA 1.03 Eubacterium limosum KIST612, a genome-scale metabolic model of Eubacterium limosum KIST612. It holds 11 reactions and 8 genes.

1. S Propane 1 2 diol dehydratase
   (S)-propane-1,2-diol → H2O + Propanal  (cytosol)
   Genes: g.3647.peg.3467 or g.3647.peg.3960 or g.3647.peg.3641

2. Acetoacetyl Coenzyme A:Acetate Coa-Transferase, EC 6.2.1.16
   acetoacetate + ATP + CoA → Acetoacetyl-CoA + AMP + Diphosphate  (cytosol)
   Genes: unknown gene and g.3647.peg.2598

3. 3-Oxopropanoate:NADP+ oxidoreductase (decarboxylating, CoA-acetylating)
   CoA + 3-oxopropanoate + NADP+ ⇌ H+ + Malonyl-CoA + NADPH  (cytosol)
   Genes: g.3647.peg.2587

4. Malonyl CoA pyruvate carboxytransferase
   Malonyl-CoA + pyruvate ⇌ Acetyl-CoA + Oxaloacetate  (cytosol)
   Genes: g.3647.peg.3102

5. 2-Methylcitrate Synthase, EC 2.3.3.5
   H2O + Oxaloacetate + Propanoyl-CoA → 2-methylcitrate(3-) + CoA + H+  (cytosol)

6. 2-methylcitrate dehydratase, EC 4.2.1.79
   2-methylcitrate(3-) → (Z)-but-2-ene-1,2,3-tricarboxylate + H2O  (cytosol)

7. 2-Methylisocitrate Dehydratase, EC 4.2.1.99
   (Z)-but-2-ene-1,2,3-tricarboxylate + H2O ⇌ (2S,3R)-3-hydroxybutane-1,2,3-tricarboxylate  (cytosol)

8. methylisocitrate lyase, EC 4.1.3.30
   (2S,3R)-3-hydroxybutane-1,2,3-tricarboxylate ⇌ pyruvate + Succinate  (cytosol)

9. S 2 Methyl 3 oxopropanoyl CoA pyruvate carboxyltransferase
   (S)-methylmalonyl-CoA(5-) + pyruvate ⇌ Oxaloacetate + Propanoyl-CoA  (cytosol)
   Genes: g.3647.peg.3102

10. 2-Oxobutanoate formate lyase, EC 2.3.1, 2.3.1.54
   2-Oxobutanoate + CoA → Formate + Propanoyl-CoA  (cytosol)
   Genes: g.3647.peg.1766

11. Propionate kinase, EC 2.7.2.15
   ADP + Propanoyl phosphate ⇌ ATP + propionate  (cytosol)
   Genes: g.3647.peg.1786

Genes: g.3647.peg.3467, g.3647.peg.3960, g.3647.peg.3641, g.3647.peg.2598, g.3647.peg.3102, g.3647.peg.2587, g.3647.peg.1766, g.3647.peg.1786